One subsystem of AGORA2 Staphylococcus aureus subsp aureus MW2, a genome-scale metabolic model of Staphylococcus aureus subsp aureus MW2, version 2.01: 160 reactions and 22 genes.

reaction | equation | compartment | EC | gene rule | PMID
14-methyl-hexa-decanoyl-ACP[acyl-carrier-protein] transferase | 14-methyl-hexa-decanoyl-ACP + CoA ⇌ acyl carrier protein + fa12coa,Anteiso-C17:0 CoA Anteisoheptadecanoyl-CoA | cytosol | 2.3.1.180 | MW_RS05975 | -
2-methylbutanoyl-CoA[acyl-carrier-protein] transferase | 2-methylbutanoyl-CoA(4-) + acyl carrier protein ⇌ 2-methylbutanoyl-ACP,2-methylbutyryl-ACP + CoA | cytosol | 2.3.1.180 | MW_RS05975 | -
12-methyl-tetra-decanoyl-ACP[acyl-carrier-protein] transferase | 12-methyl-tetra-decanoyl-ACP + CoA ⇌ acyl carrier protein + fa4coa,Anteiso-C15:0 CoA Anteisopentadecanoyl-CoA | cytosol | 2.3.1.180 | MW_RS05975 | -
2-methylpropionyl-CoA[acyl-carrier-protein] transferase | acyl carrier protein + isobutyryl-CoA(4-) ⇌ 2-methylpropionyl-ACP,isobutyryl-ACP + CoA | cytosol | 2.3.1.180 | MW_RS05975 | -
14-methyl-pentadecanoyl-ACP[acyl-carrier-protein] transferase | 14-methyl-pentadecanoyl-ACP + CoA ⇌ acyl carrier protein + fa6coa,Iso-C16:0 CoA Isohexadecanoyl-CoA | cytosol | 2.3.1.180 | MW_RS05975 | -
15-methyl-hexa-decanoyl-ACP[acyl-carrier-protein] transferase | 15-methyl-hexa-decanoyl-ACP + CoA ⇌ acyl carrier protein + fa11coa, Iso-C17:0 CoA Isoheptadecanoyl-CoA | cytosol | 2.3.1.180 | MW_RS05975 | -
13-methyl-tetra-decanoyl-ACP[acyl-carrier-protein] transferase | 13-methyl-tetra-decanoyl-ACP + CoA ⇌ acyl carrier protein + fa3coa,Iso-C15:0 CoA Isopentadecanoyl-CoA | cytosol | 2.3.1.180 | MW_RS05975 | -
12-methyl-tridecanoyl-ACP[acyl-carrier-protein] transferase | 12-methyl-tridecanoyl-ACP + CoA ⇌ acyl carrier protein + fa1coa,Iso-C14:0 CoA Isotetradecanoyl-CoA | cytosol | 2.3.1.180 | MW_RS05975 | -
3-methylbutanoyl-CoA[acyl-carrier-protein] transferase | acyl carrier protein + Isovaleryl-CoA ⇌ 3-methylbutanoyl-ACP,isovaleryl-ACP + CoA | cytosol | 2.3.1.180 | MW_RS05975 | -
hexadecanoyl-ACP[acyl-carrier-protein] transferase | CoA + Palmitoyl-ACP (n-C16:0ACP) ⇌ acyl carrier protein + Palmitoyl-CoA (n-C16:0CoA) | cytosol | 2.3.1.180 | MW_RS05975 | -
stearyl-ACP[acyl-carrier-protein] transferase | CoA + Octadecanoyl-ACP (n-C18:0ACP) ⇌ acyl carrier protein + Stearoyl-CoA (n-C18:0CoA) | cytosol | 2.3.1.180 | MW_RS05975 | -
tetradecanoyl-ACP[acyl-carrier-protein] transferase | CoA + Myristoyl-ACP (n-C14:0ACP) ⇌ acyl carrier protein + Tetradecanoyl-CoA (n-C14:0CoA) | cytosol | 2.3.1.180 | MW_RS05975 | -
myristoyl-1-acylglycerol-3-phosphate O-acyltransferase | 1-tetradecanoyl-sn-glycerol 3-phosphate + Tetradecanoyl-CoA (n-C14:0CoA) → CoA + 1,2-ditetradecanoyl-sn-glycerol 3-phosphate | cytosol | 2.3.1.51 | MW_RS08920 | -
CDP-diacylglycerol synthetase (n-C14:0) | CTP + H+ + 1,2-ditetradecanoyl-sn-glycerol 3-phosphate → CDP-1,2-ditetradecanoylglycerol + Diphosphate | cytosol | 2.7.7.41 | MW_RS06150 | -
Phosphatidylglycerol synthase (n-C14:0) | CDP-1,2-ditetradecanoylglycerol + Glycerol 3-phosphate → CMP + H+ + Phosphatidylglycerophosphate (ditetradecanoyl, n-C14:0) | cytosol | 2.7.8.5 | MW_RS06260 | -
stearoyl-1-acylglycerol-3-phosphate O-acyltransferase | 1-octadecanoyl-sn-glycerol 3-phosphate + Stearoyl-CoA (n-C18:0CoA) → CoA + 1,2-dioctadecanoyl-sn-glycerol 3-phosphate | cytosol | 2.3.1.51 | MW_RS08920 | -
CDP-diacylglycerol synthetase (n-C18:0) | CTP + H+ + 1,2-dioctadecanoyl-sn-glycerol 3-phosphate → CDP-1,2-dioctadecanoylglycerol + Diphosphate | cytosol | 2.7.7.41 | MW_RS06150 | -
Phosphatidylglycerol synthase (n-C18:0) | CDP-1,2-dioctadecanoylglycerol + Glycerol 3-phosphate → CMP + H+ + Phosphatidylglycerophosphate (dioctadecanoyl, n-C18:0) | cytosol | 2.7.8.5 | MW_RS06260 | -
phosphatidylglycerol phosphate phosphatase (n-C18:0) | H2O + Phosphatidylglycerophosphate (dioctadecanoyl, n-C18:0) → Phosphatidylglycerol (dioctadecanoyl, n-C18:0) + phosphate | cytosol | 3.1.3.27 | - | -
stearoyl-cardiolipin synthase | 2 Phosphatidylglycerol (dioctadecanoyl, n-C18:0) ⇌ cardiolipin (tetraoctadecanoyl, n-C18:0) + Glycerol | cytosol | 2.7.8.- | MW_RS06470 or MW_RS10965 | -
myristoyl-cardiolipin synthase | 2 Phosphatidylglycerol (ditetradecanoyl, n-C14:0) ⇌ cardiolipin (tetratetradecanoyl, n-C14:0) + Glycerol | cytosol | 2.7.8.- | MW_RS10965 or MW_RS06470 | -
palmitoyl-cardiolipin synthase | 2 Phosphatidylglycerol (dihexadecanoyl, n-C16:0) ⇌ cardiolipin (tetrahexadecanoyl, n-C16:0) + Glycerol | cytosol | 2.7.8.- | MW_RS06470 or MW_RS10965 | -
anteisopentadecanoyl-cardiolipin synthase | 2 Phosphatidylglycerol (12-methyl-tetradecanoyl, anteiso-C15) ⇌ cardiolipin (12-methyl-tetradecanoyl, anteiso-C15) + Glycerol | cytosol | 2.7.8.- | MW_RS06470 or MW_RS10965 | -
anteisoheptadecanoyl-cardiolipin synthase | 2 Phosphatidylglycerol (14-methyl-hexadecanoyl, anteiso-C17) ⇌ cardiolipin (14-methyl-hexadecanoyl, anteiso-C17) + Glycerol | cytosol | 2.7.8.- | MW_RS06470 or MW_RS10965 | -
isotetradecanoyl-cardiolipin synthase | 2 Phosphatidylglycerol (12-methyltridecanoyl, iso-C14) ⇌ cardiolipin (12-methyl-tridecanoyl, iso-C14) + Glycerol | cytosol | 2.7.8.- | MW_RS10965 or MW_RS06470 | -
isopentadecanoyl-cardiolipin synthase | 2 Phosphatidylglycerol (13-methyltetradecanoyl, iso-C15) ⇌ cardiolipin (13-methyl-tetradecanoyl, iso-C15) + Glycerol | cytosol | 2.7.8.- | MW_RS10965 or MW_RS06470 | -
isohexadecanoyl-cardiolipin synthase | 2 Phosphatidylglycerol (14-methylpentadecanoyl, iso-C16) ⇌ cardiolipin (14-methyl-pentadecanoyl, iso-C16) + Glycerol | cytosol | 2.7.8.- | MW_RS06470 or MW_RS10965 | -
isoheptadecanoyl-cardiolipin synthase | 2 Phosphatidylglycerol (15-methyl-hexadecanoyl, iso-C17) ⇌ cardiolipin (15-methyl-hexadecanoyl, iso-C17) + Glycerol | cytosol | 2.7.8.- | MW_RS06470 or MW_RS10965 | -
Glycerol Kinase | ATP + Glycerol → ADP + Glycerol 3-phosphate + H+ | cytosol | 2.7.1.30 | MW_RS06340 | -
glycerol-3-phosphate acyltransferase (C12:0) | Dodecanoyl-ACP (n-C12:0ACP) + Glycerol 3-phosphate → 1-acyl-sn-glycerol 3-phosphate(2-) + acyl carrier protein | cytosol | 2.3.1.15 | MW_RS06660 and MW_RS05970 | -
1-tetradecanoyl-sn-glycerol 3-phosphate O-acyltransferase (n-C12:0) | 1-acyl-sn-glycerol 3-phosphate(2-) + Dodecanoyl-ACP (n-C12:0ACP) → acyl carrier protein + 1,2-didodecanoyl-sn-glycerol 3-phosphate | cytosol | 2.3.1.51 | MW_RS08920 | -
CDP-diacylglycerol synthetase (n-C12:0) | CTP + H+ + 1,2-didodecanoyl-sn-glycerol 3-phosphate → CDP-1,2-didodecanoylglycerol + Diphosphate | cytosol | 2.7.7.41 | MW_RS06150 | -
Phosphatidylglycerol synthase (n-C12:0) | CDP-1,2-didodecanoylglycerol + Glycerol 3-phosphate → CMP + H+ + Phosphatidylglycerophosphate (didodecanoyl, n-C12:0) | cytosol | 2.7.8.5 | MW_RS06260 | -
Lysophospholipase L1 (2-acylglycerophosphotidate, n-C12:0) | 1-acyl-sn-glycerol 3-phosphate(2-) + H2O → laurate + Glycerol 3-phosphate + H+ | cytosol | 3.1.1.5 | MW_RS09120 or MW_RS06350 | -
glycerol-3-phosphate acyltransferase (C14:0) | Glycerol 3-phosphate + Myristoyl-ACP (n-C14:0ACP) → 1-tetradecanoyl-sn-glycerol 3-phosphate + acyl carrier protein | cytosol | 2.3.1.15 | MW_RS06660 and MW_RS05970 | -
1-tetradecanoyl-sn-glycerol 3-phosphate O-acyltransferase (n-C14:0) | 1-tetradecanoyl-sn-glycerol 3-phosphate + Myristoyl-ACP (n-C14:0ACP) → acyl carrier protein + 1,2-ditetradecanoyl-sn-glycerol 3-phosphate | cytosol | 2.3.1.51 | MW_RS08920 | -
Lysophospholipase L1 (2-acylglycerophosphotidate, n-C14:0) | 1-tetradecanoyl-sn-glycerol 3-phosphate + H2O → Glycerol 3-phosphate + H+ + tetradecanoate (n-C14:0) | cytosol | 3.1.1.5 | MW_RS09120 or MW_RS06350 | -
glycerol-3-phosphate acyltransferase (C14:1) | Glycerol 3-phosphate + cis-tetradec-7-enoyl-[acyl-carrier protein] (n-C14:1) → 1-tetradec-7-enoyl-sn-glycerol 3-phosphate + acyl carrier protein | cytosol | 2.3.1.15 | MW_RS05970 and MW_RS06660 | -
1-tetradec-7-enoyl-sn-glycerol 3-phosphate O-acyltransferase (n-C14:1) | 1-tetradec-7-enoyl-sn-glycerol 3-phosphate + cis-tetradec-7-enoyl-[acyl-carrier protein] (n-C14:1) → acyl carrier protein + 1,2-ditetradec-7-enoyl-sn-glycerol 3-phosphate | cytosol | 2.3.1.51 | MW_RS08920 | -
CDP-diacylglycerol synthetase (n-C14:1) | CTP + H+ + 1,2-ditetradec-7-enoyl-sn-glycerol 3-phosphate → CDP-1,2-ditetradec-7-enoylglycerol + Diphosphate | cytosol | 2.7.7.41 | MW_RS06150 | -
Phosphatidylglycerol synthase (n-C14:1) | CDP-1,2-ditetradec-7-enoylglycerol + Glycerol 3-phosphate → CMP + H+ + Phosphatidylglycerophosphate (ditetradec-7-enoyl, n-C14:1) | cytosol | 2.7.8.5 | MW_RS06260 | -
Lysophospholipase L1 (2-acylglycerophosphotidate, n-C14:1) | 1-tetradec-7-enoyl-sn-glycerol 3-phosphate + H2O → Glycerol 3-phosphate + H+ + tetradecenoate (n-C14:1) | cytosol | 3.1.1.5 | MW_RS09120 or MW_RS06350 | -
glycerol-3-phosphate acyltransferase (C16:0) | Glycerol 3-phosphate + Palmitoyl-ACP (n-C16:0ACP) → 1-hexadecanoyl-sn-glycerol 3-phosphate + acyl carrier protein | cytosol | 2.3.1.15 | MW_RS06660 and MW_RS05970 | -
palmitoyl-1-acylglycerol-3-phosphate O-acyltransferase | 1-hexadecanoyl-sn-glycerol 3-phosphate + Palmitoyl-CoA (n-C16:0CoA) → CoA + 1,2-dihexadecanoyl-sn-glycerol 3-phosphate | cytosol | 2.3.1.51 | MW_RS08920 | -
CDP-diacylglycerol synthetase (n-C16:0) | CTP + H+ + 1,2-dihexadecanoyl-sn-glycerol 3-phosphate → CDP-1,2-dihexadecanoylglycerol + Diphosphate | cytosol | 2.7.7.41 | MW_RS06150 | -
Phosphatidylglycerol synthase (n-C16:0) | CDP-1,2-dihexadecanoylglycerol + Glycerol 3-phosphate → CMP + H+ + Phosphatidylglycerophosphate (dihexadecanoyl, n-C16:0) | cytosol | 2.7.8.5 | MW_RS06260 | -
1-hexadecanoyl-sn-glycerol 3-phosphate O-acyltransferase (n-C16:0) | 1-hexadecanoyl-sn-glycerol 3-phosphate + Palmitoyl-ACP (n-C16:0ACP) → acyl carrier protein + 1,2-dihexadecanoyl-sn-glycerol 3-phosphate | cytosol | 2.3.1.51 | MW_RS08920 | -
Lysophospholipase L1 (2-acylglycerophosphotidate, n-C16:0) | 1-hexadecanoyl-sn-glycerol 3-phosphate + H2O → Glycerol 3-phosphate + H+ + Hexadecanoate (n-C16:0) | cytosol | 3.1.1.5 | MW_RS09120 or MW_RS06350 | -
glycerol-3-phosphate acyltransferase (C16:1) | Glycerol 3-phosphate + cis-hexadec-9-enoyl-[acyl-carrier protein] (n-C16:1) → 1-hexadec-9-enoyl-sn-glycerol 3-phosphate + acyl carrier protein | cytosol | 2.3.1.15 | MW_RS05970 and MW_RS06660 | -
1-hexadec-7-enoyl-sn-glycerol 3-phosphate O-acyltransferase (n-C16:1) | 1-hexadec-9-enoyl-sn-glycerol 3-phosphate + cis-hexadec-9-enoyl-[acyl-carrier protein] (n-C16:1) → acyl carrier protein + 1,2-dihexadec-9-enoyl-sn-glycerol 3-phosphate | cytosol | 2.3.1.51 | MW_RS08920 | -
CDP-diacylglycerol synthetase (n-C16:1) | CTP + H+ + 1,2-dihexadec-9-enoyl-sn-glycerol 3-phosphate → CDP-1,2-dihexadec-9-enoylglycerol + Diphosphate | cytosol | 2.7.7.41 | MW_RS06150 | -
Phosphatidylglycerol synthase (n-C16:1) | CDP-1,2-dihexadec-9-enoylglycerol + Glycerol 3-phosphate → CMP + H+ + Phosphatidylglycerophosphate (dihexadec-9-enoyl, n-C16:1) | cytosol | 2.7.8.5 | MW_RS06260 | -
Lysophospholipase L1 (2-acylglycerophosphotidate, n-C16:1) | 1-hexadec-9-enoyl-sn-glycerol 3-phosphate + H2O → Glycerol 3-phosphate + H+ + Hexadecenoate (n-C16:1) | cytosol | 3.1.1.5 | MW_RS06350 or MW_RS09120 | -
glycerol-3-phosphate acyltransferase (C18:0) | Glycerol 3-phosphate + Octadecanoyl-ACP (n-C18:0ACP) → 1-octadecanoyl-sn-glycerol 3-phosphate + acyl carrier protein | cytosol | 2.3.1.15 | MW_RS06660 and MW_RS05970 | -
1-octadecanoyl-sn-glycerol 3-phosphate O-acyltransferase (n-C18:0) | 1-octadecanoyl-sn-glycerol 3-phosphate + Octadecanoyl-ACP (n-C18:0ACP) → acyl carrier protein + 1,2-dioctadecanoyl-sn-glycerol 3-phosphate | cytosol | 2.3.1.51 | MW_RS08920 | -
Phosphatidate phosphatase (n-C18:0) | H2O + 1,2-dioctadecanoyl-sn-glycerol 3-phosphate → 1,2-Diacyl-sn-glycerol (dioctadecanoyl, n-C18:0) + phosphate | cytosol | 3.1.3.4 | - | -
diacylglycerol kinase (n-C18:0) | 1,2-Diacyl-sn-glycerol (dioctadecanoyl, n-C18:0) + ATP → ADP + H+ + 1,2-dioctadecanoyl-sn-glycerol 3-phosphate | cytosol | 2.7.1.107 | MW_RS08130 | -
Lysophospholipase L1 (2-acylglycerophosphotidate, n-C18:0) | 1-octadecanoyl-sn-glycerol 3-phosphate + H2O → Glycerol 3-phosphate + H+ + octadecanoate (n-C18:0) | cytosol | 3.1.1.5 | MW_RS06350 or MW_RS09120 | -
glycerol-3-phosphate acyltransferase (C18:1) | Glycerol 3-phosphate + cis-octadec-11-enoyl-[acyl-carrier protein] (n-C18:1) → 1-octadec-11-enoyl-sn-glycerol 3-phosphate + acyl carrier protein | cytosol | 2.3.1.15 | MW_RS05970 and MW_RS06660 | -
1-octadec-7-enoyl-sn-glycerol 3-phosphate O-acyltransferase (n-C18:1) | 1-octadec-11-enoyl-sn-glycerol 3-phosphate + cis-octadec-11-enoyl-[acyl-carrier protein] (n-C18:1) → acyl carrier protein + 1,2-dioctadec-11-enoyl-sn-glycerol 3-phosphate | cytosol | 2.3.1.51 | MW_RS08920 | -
CDP-diacylglycerol synthetase (n-C18:1) | CTP + H+ + 1,2-dioctadec-11-enoyl-sn-glycerol 3-phosphate → CDP-1,2-dioctadec-11-enoylglycerol + Diphosphate | cytosol | 2.7.7.41 | MW_RS06150 | -
Phosphatidylglycerol synthase (n-C18:1) | CDP-1,2-dioctadec-11-enoylglycerol + Glycerol 3-phosphate → CMP + H+ + Phosphatidylglycerophosphate (dioctadec-11-enoyl, n-C18:1) | cytosol | 2.7.8.5 | MW_RS06260 | -
Lysophospholipase L1 (2-acylglycerophosphotidate, n-C18:1) | 1-octadec-11-enoyl-sn-glycerol 3-phosphate + H2O → Glycerol 3-phosphate + H+ + octadecenoate (n-C18:1) | cytosol | 3.1.1.5 | MW_RS06350 or MW_RS09120 | -
anteisopentadecanoyl-glycerol-3-phosphate O-acyltransferase | fa4coa,Anteiso-C15:0 CoA Anteisopentadecanoyl-CoA + Glycerol 3-phosphate + H+ → 1-anteisopentadecanoyl-sn-glycerol 3-phosphate (12-methyl-tetradecanoyl, anteiso-C15) + CoA | cytosol | 2.3.1.15 | MW_RS05970 and MW_RS06660 | -
anteisopentadecanoyl-1-acylglycerol-3-phosphate O-acyltransferase | 1-anteisopentadecanoyl-sn-glycerol 3-phosphate (12-methyl-tetradecanoyl, anteiso-C15) + fa4coa,Anteiso-C15:0 CoA Anteisopentadecanoyl-CoA → CoA + H+ + 1,2-dianteisopentadecanoyl-sn-glycerol 3-phosphate (12-methyl-tetradecanoyl, anteiso-C15) | cytosol | 2.3.1.51 | MW_RS08920 | -
anteisopentadecanoyl-phosphatidate cytidylyltransferase | CTP + H+ + 1,2-dianteisopentadecanoyl-sn-glycerol 3-phosphate (12-methyl-tetradecanoyl, anteiso-C15) → CDP-1,2-dianteisopentadecanoylglycerol (12-methyl-tetradecanoyl, anteiso-C15) + Diphosphate | cytosol | 2.7.7.41 | MW_RS06150 | -
anteisopentadecanoyl-CDPdiacylglycerolsn-glycerol-3-phosphate 3-phosphatidyltransferase | CDP-1,2-dianteisopentadecanoylglycerol (12-methyl-tetradecanoyl, anteiso-C15) + Glycerol 3-phosphate → CMP + H+ + Phosphatidylglycerophosphate (12-methyl-tetradecanoyl, anteiso-C15) | cytosol | 2.7.8.5 | MW_RS06260 | -
anteisoheptadecanoyl-glycerol-3-phosphate O-acyltransferase | fa12coa,Anteiso-C17:0 CoA Anteisoheptadecanoyl-CoA + Glycerol 3-phosphate → 1-anteisoheptadecanoyl-sn-glycerol 3-phosphate (14-methyl-hexadecanoyl, anteiso-C17) + CoA | cytosol | 2.3.1.15 | MW_RS05970 and MW_RS06660 | -
anteisoheptadecanoyl-1-acylglycerol-3-phosphate O-acyltransferase | 1-anteisoheptadecanoyl-sn-glycerol 3-phosphate (14-methyl-hexadecanoyl, anteiso-C17) + fa12coa,Anteiso-C17:0 CoA Anteisoheptadecanoyl-CoA → CoA + 1,2-dianteisoheptadecanoyl-sn-glycerol 3-phosphate (14-methyl-hexadecanoyl, anteiso-C17) | cytosol | 2.3.1.51 | MW_RS08920 | -
anteisoheptadecanoyl-phosphatidate cytidylyltransferase | CTP + H+ + 1,2-dianteisoheptadecanoyl-sn-glycerol 3-phosphate (14-methyl-hexadecanoyl, anteiso-C17) → CDP-1,2-dianteisoheptadecanoylglycerol (14-methyl-hexadecanoyl, anteiso-C17) + Diphosphate | cytosol | 2.7.7.41 | MW_RS06150 | -
anteisoheptadecanoyl-CDPdiacylglycerolsn-glycerol-3-phosphate 3-phosphatidyltransferase | CDP-1,2-dianteisoheptadecanoylglycerol (14-methyl-hexadecanoyl, anteiso-C17) + Glycerol 3-phosphate → CMP + H+ + Phosphatidylglycerophosphate (14-methyl-hexadecanoyl, anteiso-C17) | cytosol | 2.7.8.5 | MW_RS06260 | -
anteisoheptadecanoyl-Phosphatidylglycerophosphate phosphohydrolase | H2O + Phosphatidylglycerophosphate (14-methyl-hexadecanoyl, anteiso-C17) → Phosphatidylglycerol (14-methyl-hexadecanoyl, anteiso-C17) + phosphate | cytosol | 3.1.3.27 | - | -
anteisoheptadecanoyl-CDPdiacylglycerol-serine O-phosphatidyltransferase | CDP-1,2-dianteisoheptadecanoylglycerol (14-methyl-hexadecanoyl, anteiso-C17) + L-serine → CMP + H+ + Phosphatidylserine (14-methyl-hexadecanoyl, anteiso-C17) | cytosol | 2.7.8.8 | - | -
anteisoheptadecanoyl-phosphatidylserine decarboxylase | H+ + Phosphatidylserine (14-methyl-hexadecanoyl, anteiso-C17) → CO2 + Phosphatidylethanolamine (14-methyl-hexadecanoyl, anteiso-C17) | cytosol | 4.1.1.65 | - | -
anteisoheptadecanoyl-phosphatidic acid phosphatase | H2O + 1,2-dianteisoheptadecanoyl-sn-glycerol 3-phosphate (14-methyl-hexadecanoyl, anteiso-C17) → 1,2-Dianteisoheptadecanoyl-sn-glycerol + phosphate | cytosol | 3.1.3.4 | - | -
anteisoheptadecanoyl-UDP-glucosyltransferase (monoglucosyl) | 1,2-Dianteisoheptadecanoyl-sn-glycerol + UDPglucose ⇌ H+ + Monoglucosyl-1,2 dianteisoheptadecanoylglycerol + UDP | cytosol | - | MW_RS04825 | -
anteisoheptadecanoyl-UDP-glucosyltransferase (diglucosyl) | Monoglucosyl-1,2 dianteisoheptadecanoylglycerol + UDPglucose ⇌ Diglucosyl-1,2 dianteisoheptadecanoylglycerol + H+ + UDP | cytosol | - | MW_RS04825 | -
anteisoheptadecanoyl-Diacylglycerol kinase | 1,2-Dianteisoheptadecanoyl-sn-glycerol + ATP → ADP + H+ + 1,2-dianteisoheptadecanoyl-sn-glycerol 3-phosphate (14-methyl-hexadecanoyl, anteiso-C17) | cytosol | 2.7.1.107 | MW_RS08130 | -
isotetradecanoyl-glycerol-3-phosphate O-acyltransferase | Glycerol 3-phosphate + H+ + fa1coa,Iso-C14:0 CoA Isotetradecanoyl-CoA → 1-isotetradecanoyl-sn-glycerol 3-phosphate (12-methyl-tridecanoyl, iso-C14) + CoA | cytosol | 2.3.1.15 | MW_RS05970 and MW_RS06660 | -
isotetradecanoyl-1-acylglycerol-3-phosphate O-acyltransferase | 1-isotetradecanoyl-sn-glycerol 3-phosphate (12-methyl-tridecanoyl, iso-C14) + fa1coa,Iso-C14:0 CoA Isotetradecanoyl-CoA → CoA + H+ + 1,2-diisotetradecanoyl-sn-glycerol 3-phosphate (12-methyl-tridecanoyl, iso-C14) | cytosol | 2.3.1.51 | MW_RS08920 | -
isotetradecanoyl-phosphatidate cytidylyltransferase | CTP + H+ + 1,2-diisotetradecanoyl-sn-glycerol 3-phosphate (12-methyl-tridecanoyl, iso-C14) → CDP-1,2-diisotetradecanoylglycerol (12-methyl-tridecanoyl, iso-C14) + Diphosphate | cytosol | 2.7.7.41 | MW_RS06150 | -
isotetradecanoyl-CDPdiacylglycerolsn-glycerol-3-phosphate 3-phosphatidyltransferase | CDP-1,2-diisotetradecanoylglycerol (12-methyl-tridecanoyl, iso-C14) + Glycerol 3-phosphate → CMP + H+ + Phosphatidylglycerophosphate (12-methyltridecanoyl, iso-C14) | cytosol | 2.7.8.5 | MW_RS06260 | -
isopentadecanoyl-glycerol-3-phosphate O-acyltransferase | Glycerol 3-phosphate + H+ + fa3coa,Iso-C15:0 CoA Isopentadecanoyl-CoA → 1-isopentadecanoyl-sn-glycerol 3-phosphate (13-methyl-tetradecanoyl, iso-C15) + CoA | cytosol | 2.3.1.15 | MW_RS06660 and MW_RS05970 | -
isopentadecanoyl-1-acylglycerol-3-phosphate O-acyltransferase | 1-isopentadecanoyl-sn-glycerol 3-phosphate (13-methyl-tetradecanoyl, iso-C15) + fa3coa,Iso-C15:0 CoA Isopentadecanoyl-CoA → CoA + H+ + 1,2-diisopentadecanoyl-sn-glycerol 3-phosphate (13-methyl-tetradecanoyl, iso-C15) | cytosol | 2.3.1.51 | MW_RS08920 | -
isopentadecanoyl-phosphatidate cytidylyltransferase | CTP + H+ + 1,2-diisopentadecanoyl-sn-glycerol 3-phosphate (13-methyl-tetradecanoyl, iso-C15) → CDP-1,2-diisopentadecanoylglycerol (13-methyl-tetradecanoyl, iso-C15) + Diphosphate | cytosol | 2.7.7.41 | MW_RS06150 | -
isopentadecanoyl-CDPdiacylglycerolsn-glycerol-3-phosphate 3-phosphatidyltransferase | CDP-1,2-diisopentadecanoylglycerol (13-methyl-tetradecanoyl, iso-C15) + Glycerol 3-phosphate → CMP + H+ + Phosphatidylglycerophosphate (13-methyltetradecanoyl, iso-C15) | cytosol | 2.7.8.5 | MW_RS06260 | -
isohexadecanoyl-glycerol-3-phosphate O-acyltransferase | Glycerol 3-phosphate + H+ + fa6coa,Iso-C16:0 CoA Isohexadecanoyl-CoA → 1-isohexadecanoyl-sn-glycerol 3-phosphate (14-methyl-pentadecanoyl, iso-C16) + CoA | cytosol | 2.3.1.15 | MW_RS05970 and MW_RS06660 | -
isohexadecanoyl-1-acylglycerol-3-phosphate O-acyltransferase | 1-isohexadecanoyl-sn-glycerol 3-phosphate (14-methyl-pentadecanoyl, iso-C16) + fa6coa,Iso-C16:0 CoA Isohexadecanoyl-CoA → CoA + H+ + 1,2-diisohexadecanoyl-sn-glycerol 3-phosphate (14-methyl-pentadecanoyl, iso-C16) | cytosol | 2.3.1.51 | MW_RS08920 | -
isohexadecanoyl-phosphatidate cytidylyltransferase | CTP + H+ + 1,2-diisohexadecanoyl-sn-glycerol 3-phosphate (14-methyl-pentadecanoyl, iso-C16) → CDP-1,2-diisohexadecanoylglycerol (14-methyl-pentadecanoyl, iso-C16) + Diphosphate | cytosol | 2.7.7.41 | MW_RS06150 | -
isohexadecanoyl-CDPdiacylglycerolsn-glycerol-3-phosphate 3-phosphatidyltransferase | CDP-1,2-diisohexadecanoylglycerol (14-methyl-pentadecanoyl, iso-C16) + Glycerol 3-phosphate → CMP + H+ + Phosphatidylglycerophosphate (14-methylpentadecanoyl, iso-C16) | cytosol | 2.7.8.5 | MW_RS06260 | -
isoheptadecanoyl-glycerol-3-phosphate O-acyltransferase | Glycerol 3-phosphate + fa11coa, Iso-C17:0 CoA Isoheptadecanoyl-CoA → 1-isoheptadecanoyl-sn-glycerol 3-phosphate (15-methyl-hexadecanoyl, iso-C17) + CoA | cytosol | 2.3.1.15 | MW_RS06660 and MW_RS05970 | -
isoheptadecanoyl-1-acylglycerol-3-phosphate O-acyltransferase | 1-isoheptadecanoyl-sn-glycerol 3-phosphate (15-methyl-hexadecanoyl, iso-C17) + fa11coa, Iso-C17:0 CoA Isoheptadecanoyl-CoA → CoA + 1,2-diisoheptadecanoyl-sn-glycerol 3-phosphate (15-methyl-hexadecanoyl, iso-C17) | cytosol | 2.3.1.51 | MW_RS08920 | -
isoheptadecanoyl-phosphatidate cytidylyltransferase | CTP + H+ + 1,2-diisoheptadecanoyl-sn-glycerol 3-phosphate (15-methyl-hexadecanoyl, iso-C17) → CDP-1,2-diisoheptadecanoylglycerol (15-methyl-hexadecanoyl, iso-C17) + Diphosphate | cytosol | 2.7.7.41 | MW_RS06150 | -
isoheptadecanoyl-CDPdiacylglycerolsn-glycerol-3-phosphate 3-phosphatidyltransferase | CDP-1,2-diisoheptadecanoylglycerol (15-methyl-hexadecanoyl, iso-C17) + Glycerol 3-phosphate → CMP + H+ + Phosphatidylglycerophosphate (15-methyl-hexadecanoyl, iso-C17) | cytosol | 2.7.8.5 | MW_RS06260 | -
isoheptadecanoyl-Phosphatidylglycerophosphate phosphohydrolase | H2O + Phosphatidylglycerophosphate (15-methyl-hexadecanoyl, iso-C17) → Phosphatidylglycerol (15-methyl-hexadecanoyl, iso-C17) + phosphate | cytosol | 3.1.3.27 | - | -
isoheptadecanoyl-CDPdiacylglycerol-serine O-phosphatidyltransferase | CDP-1,2-diisoheptadecanoylglycerol (15-methyl-hexadecanoyl, iso-C17) + L-serine → CMP + H+ + Phosphatidylserine (15-methyl-hexadecanoyl, iso-C17) | cytosol | 2.7.8.8 | - | -
isoheptadecanoyl-phosphatidylserine decarboxylase | H+ + Phosphatidylserine (15-methyl-hexadecanoyl, iso-C17) → CO2 + Phosphatidylethanolamine (15-methyl-hexadecanoyl, iso-C17) | cytosol | 4.1.1.65 | - | -
isoheptadecanoyl-phosphatidic acid phosphatase | H2O + 1,2-diisoheptadecanoyl-sn-glycerol 3-phosphate (15-methyl-hexadecanoyl, iso-C17) → 1,2-Diisoheptadecanoyl-sn-glycerol + phosphate | cytosol | 3.1.3.4 | - | -
isoheptadecanoyl-Diacylglycerol kinase | 1,2-Diisoheptadecanoyl-sn-glycerol + ATP → ADP + H+ + 1,2-diisoheptadecanoyl-sn-glycerol 3-phosphate (15-methyl-hexadecanoyl, iso-C17) | cytosol | 2.7.1.107 | MW_RS08130 | -
glycerol-3-phosphate cytidylyltransferase | CTP + Glycerol 3-phosphate + H+ → CDPglycerol + Diphosphate | cytosol | 2.7.7.39 | MW_RS03285 | -
Glycerol-3-Phosphate Dehydrogenase (NAD) | Glycerol 3-phosphate + NAD+ ⇌ Dihydroxyacetone phosphate + H+ + NADH | cytosol | 1.1.1.94 | MW_RS07320 | -
Alkaline Phosphatase | Dihydroxyacetone phosphate + H2O → glycerone + phosphate | cytosol | 3.1.3.1 | MW_RS13835 | -
glycerol-3-phosphate dehydrogenase (NADP) | Glycerol 3-phosphate + NADP+ → Dihydroxyacetone phosphate + H+ + NADPH | cytosol | 1.1.1.94 | MW_RS07320 | -
glycerol-3-phosphate dehydrogenase (ubiquinone-8) | Glycerol 3-phosphate + Ubiquinone-8 → Dihydroxyacetone phosphate + Ubiquinol-8 | cytosol | 1.1.99.5 | MW_RS06345 | -
glycerol-3-phosphate dehydrogenase (menaquinone-8) | Glycerol 3-phosphate + Menaquinone 8 → Dihydroxyacetone phosphate + Menaquinol 8 | cytosol | 1.1.99.5 | MW_RS06345 | -
glycerol-3-phosphate dehydrogenase (demethylmenaquinone-8) | 2-Demethylmenaquinone 8 + Glycerol 3-phosphate → 2-Demethylmenaquinol 8 + Dihydroxyacetone phosphate | cytosol | 1.1.99.5 | MW_RS06345 | -
glycerol 3 phosphate dehydrogenase FAD irreversible | FAD + Glycerol 3-phosphate → Dihydroxyacetone phosphate + FADH2 | cytosol | - | MW_RS06345 | -
Phosphatidylserine syntase (n-C18:0) | CDP-1,2-dioctadecanoylglycerol + L-serine → CMP + H+ + phosphatidylserine (dioctadecanoyl, n-C18:0) | cytosol | 2.7.8.8 | - | -
Phosphatidylserine decarboxylase (n-C18:0) | H+ + phosphatidylserine (dioctadecanoyl, n-C18:0) → CO2 + phosphatidylethanolamine (dioctadecanoyl, n-C18:0) | cytosol | 4.1.1.65 | - | -
anteisopentadecanoyl-UDP-glucosyltransferase (monoglucosyl) | 1,2-Dianteisopentadecanoyl-sn-glycerol + UDPglucose ⇌ H+ + Monoglucosyl-1,2 dianteisopentadecanoylglycerol + UDP | cytosol | - | MW_RS04825 | -
anteisopentadecanoyl-UDP-glucosyltransferase (diglucosyl) | Monoglucosyl-1,2 dianteisopentadecanoylglycerol + UDPglucose ⇌ Diglucosyl-1,2 dianteisopentadecanoylglycerol + H+ + UDP | cytosol | - | MW_RS04825 | -
6-carboxyhexanoate-CoA ligase | ATP + CoA + Pimelate → AMP + Pimeloyl-CoA + Diphosphate | cytosol | 6.2.1.14 | - | -
diacylglycerol kinase (n-C12:0) | 1,2-Diacyl-sn-glycerol (didodecanoyl, n-C12:0) + ATP → ADP + H+ + 1,2-didodecanoyl-sn-glycerol 3-phosphate | cytosol | 2.7.1.107 | MW_RS08130 | -
diacylglycerol kinase (n-C14:0) | 1,2-Diacyl-sn-glycerol (ditetradecanoyl, n-C14:0) + ATP → ADP + H+ + 1,2-ditetradecanoyl-sn-glycerol 3-phosphate | cytosol | 2.7.1.107 | MW_RS08130 | -
diacylglycerol kinase (n-C14:1) | 1,2-Diacyl-sn-glycerol (ditetradec-7-enoyl, n-C14:1) + ATP → ADP + H+ + 1,2-ditetradec-7-enoyl-sn-glycerol 3-phosphate | cytosol | 2.7.1.107 | MW_RS08130 | -
diacylglycerol kinase (n-C16:0) | 1,2-Diacyl-sn-glycerol (dihexadecanoyl, n-C16:0) + ATP → ADP + H+ + 1,2-dihexadecanoyl-sn-glycerol 3-phosphate | cytosol | 2.7.1.107 | MW_RS08130 | -
diacylglycerol kinase (n-C16:1) | 1,2-Diacyl-sn-glycerol (dihexadec-9-enoyl, n-C16:1) + ATP → ADP + H+ + 1,2-dihexadec-9-enoyl-sn-glycerol 3-phosphate | cytosol | 2.7.1.107 | MW_RS08130 | -
diacylglycerol kinase (n-C18:1) | 1,2-Diacyl-sn-glycerol (dioctadec-11-enoyl, n-C18:1) + ATP → ADP + H+ + 1,2-dioctadec-11-enoyl-sn-glycerol 3-phosphate | cytosol | 2.7.1.107 | MW_RS08130 | -
Glycerophosphodiester Phosphodiesterase (Glycerophosphocholine) | sn-Glycero-3-phosphocholine + H2O → Choline + Glycerol 3-phosphate + H+ | cytosol | 3.1.4.2, 3.1.4.46 | (MW_RS00155 or MW_RS05385) or (MW_RS08885 or MW_RS04545 or MW_RS01060) | -
anteisopentadecanoyl-Diacylglycerol kinase | 1,2-Dianteisopentadecanoyl-sn-glycerol + ATP → ADP + H+ + 1,2-dianteisopentadecanoyl-sn-glycerol 3-phosphate (12-methyl-tetradecanoyl, anteiso-C15) | cytosol | 2.7.1.107 | MW_RS08130 | -
isohexadecanoyl-Diacylglycerol kinase | 1,2-Diisohexadecanoyl-sn-glycerol + ATP → ADP + H+ + 1,2-diisohexadecanoyl-sn-glycerol 3-phosphate (14-methyl-pentadecanoyl, iso-C16) | cytosol | 2.7.1.107 | MW_RS08130 | -
isopentadecanoyl-Diacylglycerol kinase | 1,2-Diisopentadecanoyl-sn-glycerol + ATP → ADP + H+ + 1,2-diisopentadecanoyl-sn-glycerol 3-phosphate (13-methyl-tetradecanoyl, iso-C15) | cytosol | 2.7.1.107 | MW_RS08130 | -
isotetradecanoyl-Diacylglycerol kinase | 1,2-Diisotetradecanoyl-sn-glycerol + ATP → ADP + H+ + 1,2-diisotetradecanoyl-sn-glycerol 3-phosphate (12-methyl-tridecanoyl, iso-C14) | cytosol | 2.7.1.107 | MW_RS08130 | -
Lysophospholipase L1 (2-acylglycerophosphoethanolamine, n-C12:0) | 1-Acyl-sn-glycero-3-phosphoethanolamine (n-C12:0) + H2O → laurate + sn-Glycero-3-phosphoethanolamine + H+ | cytosol | 3.1.1.5 | MW_RS09120 or MW_RS06350 | -
Glycerophosphodiester phosphodiesterase (Glycerophosphoethanolamine) | sn-Glycero-3-phosphoethanolamine + H2O → Ethanolamine + Glycerol 3-phosphate + H+ | cytosol | 3.1.4.46 | (MW_RS05385 or MW_RS00155) or (MW_RS01060 or MW_RS04545 or MW_RS08885) | -
Lysophospholipase L1 (2-acylglycerophosphoethanolamine, n-C14:0) | 1-Acyl-sn-glycero-3-phosphoethanolamine (n-C14:0) + H2O → sn-Glycero-3-phosphoethanolamine + H+ + tetradecanoate (n-C14:0) | cytosol | 3.1.1.5 | MW_RS09120 or MW_RS06350 | -
Lysophospholipase L1 (2-acylglycerophosphoethanolamine, n-C14:1) | 1-Acyl-sn-glycero-3-phosphoethanolamine (n-C14:1) + H2O → sn-Glycero-3-phosphoethanolamine + H+ + tetradecenoate (n-C14:1) | cytosol | 3.1.1.5 | MW_RS06350 or MW_RS09120 | -
Lysophospholipase L1 (2-acylglycerophosphoethanolamine, n-C16:0) | 1-Acyl-sn-glycero-3-phosphoethanolamine (n-C16:0) + H2O → sn-Glycero-3-phosphoethanolamine + H+ + Hexadecanoate (n-C16:0) | cytosol | 3.1.1.5 | MW_RS06350 or MW_RS09120 | -
Lysophospholipase L1 (2-acylglycerophosphoethanolamine, n-C16:1) | 1-Acyl-sn-glycero-3-phosphoethanolamine (n-C16:1) + H2O → sn-Glycero-3-phosphoethanolamine + H+ + Hexadecenoate (n-C16:1) | cytosol | 3.1.1.5 | MW_RS06350 or MW_RS09120 | -
Lysophospholipase L1 (2-acylglycerophosphoethanolamine, n-C18:0) | 1-Acyl-sn-glycero-3-phosphoethanolamine (n-C18:0) + H2O → sn-Glycero-3-phosphoethanolamine + H+ + octadecanoate (n-C18:0) | cytosol | 3.1.1.5 | MW_RS09120 or MW_RS06350 | -
Lysophospholipase L1 (2-acylglycerophosphoethanolamine, n-C18:1) | 1-Acyl-sn-glycero-3-phosphoethanolamine (n-C18:1) + H2O → sn-Glycero-3-phosphoethanolamine + H+ + octadecenoate (n-C18:1) | cytosol | 3.1.1.5 | MW_RS06350 or MW_RS09120 | -
Lysophospholipase L1 (2-acylglycerophosphoglycerol, n-C12:0) | 1-Acyl-sn-glycero-3-phosphoglycerol (n-C12:0) + H2O → laurate + Glycerophosphoglycerol + H+ | cytosol | 3.1.1.5 | MW_RS06350 or MW_RS09120 | -
Glycerophosphodiester phosphodiesterase (Glycerophosphoglycerol) | Glycerophosphoglycerol + H2O → Glycerol 3-phosphate + Glycerol + H+ | cytosol | 3.1.4.46 | (MW_RS00155 or MW_RS05385) or (MW_RS08885 or MW_RS04545 or MW_RS01060) | -
Lysophospholipase L1 (2-acylglycerophosphoglycerol, n-C14:0) | 1-Acyl-sn-glycero-3-phosphoglycerol (n-C14:0) + H2O → Glycerophosphoglycerol + H+ + tetradecanoate (n-C14:0) | cytosol | 3.1.1.5 | MW_RS09120 or MW_RS06350 | -
Lysophospholipase L1 (2-acylglycerophosphoglycerol, n-C14:1) | 1-Acyl-sn-glycero-3-phosphoglycerol (n-C14:1) + H2O → Glycerophosphoglycerol + H+ + tetradecenoate (n-C14:1) | cytosol | 3.1.1.5 | MW_RS09120 or MW_RS06350 | -
Lysophospholipase L1 (2-acylglycerophosphoglycerol, n-C16:0) | 1-Acyl-sn-glycero-3-phosphoglycerol (n-C16:0) + H2O → Glycerophosphoglycerol + H+ + Hexadecanoate (n-C16:0) | cytosol | 3.1.1.5 | MW_RS09120 or MW_RS06350 | -
Lysophospholipase L1 (2-acylglycerophosphoglycerol, n-C16:1) | 1-Acyl-sn-glycero-3-phosphoglycerol (n-C16:1) + H2O → Glycerophosphoglycerol + H+ + Hexadecenoate (n-C16:1) | cytosol | 3.1.1.5 | MW_RS09120 or MW_RS06350 | -
Lysophospholipase L1 (2-acylglycerophosphoglycerol, n-C18:0) | 1-Acyl-sn-glycero-3-phosphoglycerol (n-C18:0) + H2O → Glycerophosphoglycerol + H+ + octadecanoate (n-C18:0) | cytosol | 3.1.1.5 | MW_RS09120 or MW_RS06350 | -
Lysophospholipase L1 (2-acylglycerophosphoglycerol, n-C18:1) | 1-Acyl-sn-glycero-3-phosphoglycerol (n-C18:1) + H2O → Glycerophosphoglycerol + H+ + octadecenoate (n-C18:1) | cytosol | 3.1.1.5 | MW_RS09120 or MW_RS06350 | -
Lysophospholipase L2 (2-acylglycerophosphotidate, n-C12:0) | 2-dodecanoyl-sn-glycerol 3-phosphate + H2O → laurate + Glycerol 3-phosphate + 2 H+ | cytosol | 3.1.1.5 | MW_RS09120 or MW_RS06350 | -
Lysophospholipase L2 (2-acylglycerophosphotidate, n-C14:0) | 2-tetradecanoyl-sn-glycerol 3-phosphate + H2O → Glycerol 3-phosphate + 2 H+ + tetradecanoate (n-C14:0) | cytosol | 3.1.1.5 | MW_RS09120 or MW_RS06350 | -
Lysophospholipase L2 (2-acylglycerophosphotidate, n-C14:1) | 2-tetradec-7-enoyl-sn-glycerol 3-phosphate + H2O → Glycerol 3-phosphate + 2 H+ + tetradecenoate (n-C14:1) | cytosol | 3.1.1.5 | MW_RS06350 or MW_RS09120 | -
Lysophospholipase L2 (2-acylglycerophosphotidate, n-C16:0) | 2-hexadecanoyl-sn-glycerol 3-phosphate + H2O → Glycerol 3-phosphate + 2 H+ + Hexadecanoate (n-C16:0) | cytosol | 3.1.1.5 | MW_RS09120 or MW_RS06350 | -
Lysophospholipase L2 (2-acylglycerophosphotidate, n-C16:1) | 2-hexadec-9-enoyl-sn-glycerol 3-phosphate + H2O → Glycerol 3-phosphate + 2 H+ + Hexadecenoate (n-C16:1) | cytosol | 3.1.1.5 | MW_RS09120 or MW_RS06350 | -
Lysophospholipase L2 (2-acylglycerophosphotidate, n-C18:0) | 2-octadecanoyl-sn-glycerol 3-phosphate + H2O → Glycerol 3-phosphate + 2 H+ + octadecanoate (n-C18:0) | cytosol | 3.1.1.5 | MW_RS09120 or MW_RS06350 | -
Lysophospholipase L2 (2-acylglycerophosphotidate, n-C18:1) | 2-octadec-11-enoyl-sn-glycerol 3-phosphate + H2O → Glycerol 3-phosphate + 2 H+ + octadecenoate (n-C18:1) | cytosol | 3.1.1.5 | MW_RS09120 or MW_RS06350 | -
Lysophospholipase L2 (2-acylglycerophosphoethanolamine, n-C12:0) | 2-Acyl-sn-glycero-3-phosphoethanolamine (n-C12:0) + H2O → laurate + sn-Glycero-3-phosphoethanolamine + H+ | cytosol | 3.1.1.5 | MW_RS09120 or MW_RS06350 | -
Lysophospholipase L2 (2-acylglycerophosphoethanolamine, n-C14:0) | 2-Acyl-sn-glycero-3-phosphoethanolamine (n-C14:0) + H2O → sn-Glycero-3-phosphoethanolamine + H+ + tetradecanoate (n-C14:0) | cytosol | 3.1.1.5 | MW_RS09120 or MW_RS06350 | -
Lysophospholipase L2 (2-acylglycerophosphoethanolamine, n-C14:1) | 2-Acyl-sn-glycero-3-phosphoethanolamine (n-C14:1) + H2O → sn-Glycero-3-phosphoethanolamine + H+ + tetradecenoate (n-C14:1) | cytosol | 3.1.1.5 | MW_RS06350 or MW_RS09120 | -
Lysophospholipase L2 (2-acylglycerophosphoethanolamine, n-C16:0) | 2-Acyl-sn-glycero-3-phosphoethanolamine (n-C16:0) + H2O → sn-Glycero-3-phosphoethanolamine + H+ + Hexadecanoate (n-C16:0) | cytosol | 3.1.1.5 | MW_RS09120 or MW_RS06350 | -
Lysophospholipase L2 (2-acylglycerophosphoethanolamine, n-C16:1) | 2-Acyl-sn-glycero-3-phosphoethanolamine (n-C16:1) + H2O → sn-Glycero-3-phosphoethanolamine + H+ + Hexadecenoate (n-C16:1) | cytosol | 3.1.1.5 | MW_RS06350 or MW_RS09120 | -
Lysophospholipase L2 (2-acylglycerophosphoethanolamine, n-C18:0) | 2-Acyl-sn-glycero-3-phosphoethanolamine (n-C18:0) + H2O → sn-Glycero-3-phosphoethanolamine + H+ + octadecanoate (n-C18:0) | cytosol | 3.1.1.5 | MW_RS06350 or MW_RS09120 | -
Lysophospholipase L2 (2-acylglycerophosphoethanolamine, n-C18:1) | 2-Acyl-sn-glycero-3-phosphoethanolamine (n-C18:1) + H2O → sn-Glycero-3-phosphoethanolamine + H+ + octadecenoate (n-C18:1) | cytosol | 3.1.1.5 | MW_RS06350 or MW_RS09120 | -
Lysophospholipase L2 (2-acylglycerophosphoglycerol, n-C12:0) | 2-Acyl-sn-glycero-3-phosphoglycerol (n-C12:0) + H2O → laurate + Glycerophosphoglycerol + H+ | cytosol | 3.1.1.5 | MW_RS09120 or MW_RS06350 | -
Lysophospholipase L2 (2-acylglycerophosphoglycerol, n-C14:0) | 2-Acyl-sn-glycero-3-phosphoglycerol (n-C14:0) + H2O → Glycerophosphoglycerol + H+ + tetradecanoate (n-C14:0) | cytosol | 3.1.1.5 | MW_RS06350 or MW_RS09120 | -
Lysophospholipase L2 (2-acylglycerophosphoglycerol, n-C14:1) | 2-Acyl-sn-glycero-3-phosphoglycerol (n-C14:1) + H2O → Glycerophosphoglycerol + H+ + tetradecenoate (n-C14:1) | cytosol | 3.1.1.5 | MW_RS06350 or MW_RS09120 | -
Lysophospholipase L2 (2-acylglycerophosphoglycerol, n-C16:0) | 2-Acyl-sn-glycero-3-phosphoglycerol (n-C16:0) + H2O → Glycerophosphoglycerol + H+ + Hexadecanoate (n-C16:0) | cytosol | 3.1.1.5 | MW_RS09120 or MW_RS06350 | -
Lysophospholipase L2 (2-acylglycerophosphoglycerol, n-C16:1) | 2-Acyl-sn-glycero-3-phosphoglycerol (n-C16:1) + H2O → Glycerophosphoglycerol + H+ + Hexadecenoate (n-C16:1) | cytosol | 3.1.1.5 | MW_RS09120 or MW_RS06350 | -
Lysophospholipase L2 (2-acylglycerophosphoglycerol, n-C18:0) | 2-Acyl-sn-glycero-3-phosphoglycerol (n-C18:0) + H2O → Glycerophosphoglycerol + H+ + octadecanoate (n-C18:0) | cytosol | 3.1.1.5 | MW_RS06350 or MW_RS09120 | -
Lysophospholipase L2 (2-acylglycerophosphoglycerol, n-C18:1) | 2-Acyl-sn-glycero-3-phosphoglycerol (n-C18:1) + H2O → Glycerophosphoglycerol + H+ + octadecenoate (n-C18:1) | cytosol | 3.1.1.5 | MW_RS06350 or MW_RS09120 | -

Subsystem: Glycerophospholipid metabolism